Cardiolipin Biosynthesis CL(8:0/16:0/i-20:0/i-24:0) (SMP0314332)

Organism: Mus musculus
Category: Metabolite Pathway / Metabolic

Description:
Cardiolipin (CL) is an important component of the inner mitochondrial membrane where it constitutes about 20% of the total lipid composition. It is essential for the optimal function of numerous enzymes that are involved in mitochondrial energy metabolism (Wikipedia). Cardiolipin biosynthesis occurs mainly in the mitochondria, but there also exists an alternative synthesis route for CDP-diacylglycerol that takes place in the endoplasmic reticulum. This second route may supplement this pathway. All membrane-localized enzymes are coloured dark green in the image. First, dihydroxyacetone phosphate (or glycerone phosphate) from glycolysis is used by the cytosolic enzyme glycerol-3-phosphate dehydrogenase [NAD(+)] to synthesize sn-glycerol 3-phosphate. Second, the mitochondrial outer membrane enzyme glycerol-3-phosphate acyltransferase esterifies an acyl-group to the sn-1 position of sn-glycerol 3-phosphate to form 1-acyl-sn-glycerol 3-phosphate (lysophosphatidic acid or LPA). Third, the enzyme 1-acyl-sn-glycerol-3-phosphate acyltransferase converts LPA into phosphatidic acid (PA or 1,2-diacyl-sn-glycerol 3-phosphate) by esterifying an acyl-group to the sn-2 position of the glycerol backbone. PA is then transferred to the inner mitochondrial membrane to continue cardiolipin synthesis. Fourth, magnesium-dependent phosphatidate cytidylyltransferase catalyzes the conversion of PA into CDP-diacylglycerol. Fifth, CDP-diacylglycerol--glycerol-3-phosphate 3-phosphatidyltransferase synthesizes phosphatidylglycerophosphate (PGP). Sixth, phosphatidylglycerophosphatase and protein-tyrosine phosphatase dephosphorylates PGP to form phosphatidylglycerol (PG). Last, cardiolipin synthase catalyzes the synthesis of cardiolipin by transferring a phosphatidyl group from a second CDP-diacylglycerol to PG. It requires a divalent metal cation cofactor.

Reactions among these elements:
1. Dihydroxyacetone phosphate + NADH => Glycerol 3-phosphate + NAD; catalyst: Glycerol-3-phosphate dehydrogenase [NAD(+)], cytoplasmic (Gpd1)
2. Octanoyl-CoA + Glycerol 3-phosphate => Coenzyme A + LysoPA(8:0/0:0); catalyst: Glycerol-3-phosphate acyltransferase (Gpam)

Proteins:
Glycerol-3-phosphate dehydrogenase [NAD(+)], cytoplasmic (Gpd1, P13707); Glycerol-3-phosphate dehydrogenase [NAD(+)], cytoplasmic (Gpd1, Q5DTS5); 1-Acyl-sn-glycerol-3-phosphate acyltransferase epsilon (Agpat5, Q9D1E8); 1-acyl-sn-glycerol-3-phosphate acyltransferase epsilon (Agpat5, Q8CGN6); Phosphatidate cytidylyltransferase 2 (Cds2, Q99L43); Phosphatidate cytidylyltransferase 2 (Cds2, Q6NSU1); CDP-diacylglycerol--glycerol-3-phosphate 3-phosphatidyltransferase, mitochondrial (Pgs1, Q8BHF7); CDP-diacylglycerol--glycerol-3-phosphate 3-phosphatidyltransferase, mitochondrial (Pgs1, Q8R4R7); Phosphatidylglycerophosphatase and protein-tyrosine phosphatase 1 (Ptpmt1, Q66GT5); Phosphatidylglycerophosphatase and protein-tyrosine phosphatase 1 (Ptpmt1, Q9D622); Glycerol-3-phosphate acyltransferase; Cardiolipin synthase

Genes in the diagram:
Gpam, Crls1

Metabolites:
CDP-DG(i-20:0/i-24:0); Coenzyme A; Cytidine monophosphate; Cytidine triphosphate; Dihydroxyacetone phosphate; Glycerol 3-phosphate; Hydrogen Ion; LysoPA(8:0/0:0); NAD; NADH; Octanoyl-CoA; PA(8:0/16:0); PG(16:0/16:0); Phosphate; Pyrophosphate; Water

References:
PMID 3027100, PMID 3755721, PMID 3015943, PMID 1721057, PMID 16682971, PMID 16141072